One subsystem of 426430.24 (emmamglass/PATHGENN), a genome-scale metabolic model of Staphylococcus aureus subsp. aureus str. Newman: 3 reactions and 2 genes.
The model file names no subsystems; reactions are grouped by the subsystem or pathway that their identifiers have in BiGG, VMH, KEGG or MetaCyc, so a group may be only a fragment of its pathway.
Identifiers like sac:SACOL1800 are KEGG genes, often of other species, which seem to stand in for this genome's matching genes.

1. D-Arginine:2-oxoglutarate aminotransferase, EC 2.6.1.21
   D-Arginine + 2-Oxo acid <-> 2-Oxo-5-guanidinopentanoate + D-Amino acid  (cytosol)
   Genes: sac:SACOL1800

2. D-Ornithine:2-oxoglutarate aminotransferase, EC 2.6.1.21
   D-Ornithine + 2-Oxo acid <-> 2-Oxo-5-aminovalerate + D-Amino acid  (cytosol)
   Genes: sac:SACOL1800

3. Ornithine Racemase, EC 5.1.1.10, 5.1.1.12, 5.1.1.9
   Ornithine <-> D-Ornithine  (cytosol)
   Genes: sac:SACOL2168

Subsystem: D-Arginine and D-ornithine metabolism